One subsystem of Gut microbiome atlas model msp_1336, a genome-scale metabolic model of Anaerococcus obesiensis == vaginalis (metagenomic species pangenome msp_1336): 3 reactions.
The model file names no subsystems; reactions are grouped by the subsystem or pathway that their identifiers have in BiGG, VMH, KEGG or MetaCyc, so a group may be only a fragment of its pathway.

- 2 H2O + NAD + Glucurone => NADH + 3 H+ + D-Glucarate in the cytosol. D-Glucuronolactone:NAD+ oxidoreductase (EC 1.2.1.3), no gene assigned.
- L-Ascorbate + H+ + Protein N-pros-phosphohistidine => Protein histidine + L-Ascorbate 6-phosphate in the cytosol. rxn07486 (EC 2.7.1.69), no gene assigned.
- H2O + L-Ascorbate 6-phosphate => 3-keto-L-gulonate-6-phosphate in the cytosol. L-ascorbate 6-phosphate lactonase (EC 3.1.1.-), no gene assigned.

Subsystem: Ascorbate and aldarate metabolism